model_spneumoniaeR6 (BioSystemsUM/biomeneco): Lysine biosynthesis
Organism: an organism or community that the file does not name
11 reactions and 6 genes.

1. ATP+L-Aspartate=>ADP+4-Phospho-L-aspartate (R00480_C3_in), EC 2.7.2.4
   L-Aspartate + ATP → 4-Phospho-L-aspartate + ADP  (inlasmic)
   Genes: lysC
   KEGG R00480

2. 4-Phospho-L-aspartate+NADPH+H+=>L-Aspartate4-semialdehyde+Orthophosphate+NADP+ (R02291_C3_in), EC 1.2.1.11
   H+ + 4-Phospho-L-aspartate + NADPH → NADP+ + L-Aspartate 4-semialdehyde + Orthophosphate  (inlasmic)
   Genes: asd
   KEGG R02291

3. L-Aspartate4-semialdehyde+NADPH+H+=>L-Homoserine+NADP+ (R01775_C3_in), EC 1.1.1.3
   H+ + L-Aspartate 4-semialdehyde + NADPH → L-Homoserine + NADP+  (inlasmic)
   Genes: hom
   KEGG R01775

4. L-Aspartate4-semialdehyde+NADH+H+=>L-Homoserine+NAD+ (R01773_C3_in), EC 1.1.1.3
   NADH + H+ + L-Aspartate 4-semialdehyde → L-Homoserine + NAD+  (inlasmic)
   Genes: hom
   KEGG R01773

5. L-Aspartate4-semialdehyde+Pyruvate=>(2S,4S)-4-Hydroxy-2,3,4,5-tetrahydrodipicolinate+H2O (R10147_C3_in), EC 4.3.3.7
   Pyruvate + L-Aspartate 4-semialdehyde → H2O + (2S,4S)-4-Hydroxy-2,3,4,5-tetrahydrodipicolinate  (inlasmic)
   KEGG R10147

6. (2S,4S)-4-Hydroxy-2,3,4,5-tetrahydrodipicolinate+NADPH+H+=>2,3,4,5-Tetrahydrodipicolinate+NADP++H2O (R04199_C3_in), EC 1.3.1.26
   (2S,4S)-4-Hydroxy-2,3,4,5-tetrahydrodipicolinate + H+ + NADPH → H2O + 2,3,4,5-Tetrahydrodipicolinate + NADP+  (inlasmic)
   Genes: dapB
   KEGG R04199

7. (2S,4S)-4-Hydroxy-2,3,4,5-tetrahydrodipicolinate+NADH+H+=>2,3,4,5-Tetrahydrodipicolinate+NAD++H2O (R04198_C3_in), EC 1.3.1.26
   NADH + (2S,4S)-4-Hydroxy-2,3,4,5-tetrahydrodipicolinate + H+ → H2O + 2,3,4,5-Tetrahydrodipicolinate + NAD+  (inlasmic)
   Genes: dapB
   KEGG R04198

8. N-Acetyl-L-2-amino-6-oxopimelate+L-Glutamate=>N6-Acetyl-LL-2,6-diaminoheptanedioate+2-Oxoglutarate (R04467_C3_in)
   N-Acetyl-L-2-amino-6-oxopimelate + L-Glutamate → 2-Oxoglutarate + N6-Acetyl-LL-2,6-diaminoheptanedioate  (inlasmic)
   KEGG R04467

9. N6-Acetyl-LL-2,6-diaminoheptanedioate+H2O<=>Acetate+LL-2,6-Diaminoheptanedioate (R02733_C3_in), EC 3.5.1.47
   H2O + N6-Acetyl-LL-2,6-diaminoheptanedioate ⇌ LL-2,6-Diaminoheptanedioate + Acetate  (inlasmic)
   Genes: hipO
   KEGG R02733

10. LL-2,6-Diaminoheptanedioate<=>meso-2,6-Diaminoheptanedioate (R02735_C3_in), EC 5.1.1.7
   LL-2,6-Diaminoheptanedioate ⇌ meso-2,6-Diaminoheptanedioate  (inlasmic)
   KEGG R02735

11. meso-2,6-Diaminoheptanedioate=>L-Lysine+CO2 (R00451_C3_in), EC 4.1.1.20
   meso-2,6-Diaminoheptanedioate → L-Lysine + CO2  (inlasmic)
   Genes: lysA
   KEGG R00451